# Biosynthesis of nucleotide sugars - Erythrobacteraceae bacterium WH01K
KEGG pathway ebk01250
Organism: Erythrobacteraceae bacterium WH01K (Prokaryotes > Bacteria > Alphaproteobacteria > unclassified Erythrobacteraceae)
Derived from the reference map by orthology, which does not show that the pathway is active here.
Only part of this genome's gene assignments is listed here.
Class: Pathway map

[UDP-MurNAc biosynthesis, Fru-6P => UDP-MurNAc (module M00995, complete in this genome)]
Step 1: D-Fructose 6-phosphate => D-Glucosamine 6-phosphate. L-Glutamine + D-Fructose 6-phosphate <=> L-Glutamate + D-Glucosamine 6-phosphate (R00768, EC 2.6.1.16). Catalysed by glutamine---fructose-6-phosphate transaminase (isomerizing): glmS (PF049_06175).
Step 2: D-Glucosamine 6-phosphate => alpha-D-Glucosamine 1-phosphate. alpha-D-Glucosamine 1-phosphate <=> D-Glucosamine 6-phosphate (R02060, EC 5.4.2.10). Catalysed by phosphoglucosamine mutase: glmM (PF049_13315).
Step 3: alpha-D-Glucosamine 1-phosphate => N-Acetyl-alpha-D-glucosamine 1-phosphate. Acetyl-CoA + alpha-D-Glucosamine 1-phosphate <=> CoA + N-Acetyl-alpha-D-glucosamine 1-phosphate (R05332, EC 2.3.1.157). Catalysed by bifunctional UDP-N-acetylglucosamine pyrophosphorylase / glucosamine-1-phosphate N-acetyltransferase: glmU (PF049_11485).
Step 4: N-Acetyl-alpha-D-glucosamine 1-phosphate => UDP-N-acetyl-alpha-D-glucosamine. UTP + N-Acetyl-alpha-D-glucosamine 1-phosphate <=> Diphosphate + UDP-N-acetyl-alpha-D-glucosamine (R00416, EC 2.7.7.23). Catalysed by bifunctional UDP-N-acetylglucosamine pyrophosphorylase / glucosamine-1-phosphate N-acetyltransferase: glmU.
Step 5: UDP-N-acetyl-alpha-D-glucosamine => UDP-N-acetyl-3-(1-carboxyvinyl)-D-glucosamine. Phosphoenolpyruvate + UDP-N-acetyl-alpha-D-glucosamine <=> UDP-N-acetyl-3-(1-carboxyvinyl)-D-glucosamine + Orthophosphate (R00660, EC 2.5.1.7). Catalysed by UDP-N-acetylglucosamine 1-carboxyvinyltransferase: murA (PF049_03070).
Step 6: UDP-N-acetyl-3-(1-carboxyvinyl)-D-glucosamine => UDP-N-acetylmuramate. UDP-N-acetylmuramate + NAD+ <=> UDP-N-acetyl-3-(1-carboxyvinyl)-D-glucosamine + NADH + H+ (R03191, EC 1.3.1.98). Catalysed by UDP-N-acetylmuramate dehydrogenase: murB (PF049_05645). Alternatively: UDP-N-acetylmuramate + NADP+ <=> UDP-N-acetyl-3-(1-carboxyvinyl)-D-glucosamine + NADPH + H+ (R03192, EC 1.3.1.98). Catalysed by UDP-N-acetylmuramate dehydrogenase: murB.

[dTDP-L-Rha biosynthesis, Glc-1P => dTDP-L-Rha (module M00793, complete in this genome)]
Step 1: D-Glucose 1-phosphate => dTDP-glucose. dTTP + D-Glucose 1-phosphate <=> Diphosphate + dTDP-glucose (R02328, EC 2.7.7.24). Catalysed by glucose-1-phosphate thymidylyltransferase: rfbA (PF049_02185).
Step 2: dTDP-glucose => dTDP-4-oxo-6-deoxy-D-glucose. dTDP-glucose <=> dTDP-4-oxo-6-deoxy-D-glucose + H2O (R06513, EC 4.2.1.46). Catalysed by dTDP-glucose 4,6-dehydratase: rfbB (PF049_01715).
Step 3: dTDP-4-oxo-6-deoxy-D-glucose <=> dTDP-4-dehydro-beta-L-rhamnose (R06514, EC 5.1.3.13). Catalysed by dTDP-4-dehydrorhamnose 3,5-epimerase: rfbC (PF049_01710).
Step 4: dTDP-4-dehydro-beta-L-rhamnose => dTDP-L-rhamnose. dTDP-L-rhamnose + NADP+ <=> dTDP-4-dehydro-beta-L-rhamnose + NADPH + H+ (R02777, EC 1.1.1.133). Catalysed by dTDP-4-dehydrorhamnose reductase: rfbD (PF049_01720).

[UDP-Glc biosynthesis, Glc => UDP-Glc (module M00549, partly present)]
Step 1: alpha-D-Glucose => alpha-D-Glucose 6-phosphate. ATP + alpha-D-Glucose <=> ADP + alpha-D-Glucose 6-phosphate (R01786, EC 2.7.1.2). Catalysed by glucokinase: glk (PF049_11930).
Step 2: alpha-D-Glucose 6-phosphate => D-Glucose 1-phosphate. Reaction R00959.
Step 3: D-Glucose 1-phosphate => UDP-glucose. UTP + D-Glucose 1-phosphate <=> Diphosphate + UDP-glucose (R00289, EC 2.7.7.9). Catalysed by UTP--glucose-1-phosphate uridylyltransferase: galU (PF049_03065).

[Further reactions]
  UDP-glucuronate <=> UDP-D-galacturonate (R01385, EC 5.1.3.6). Catalysed by UDP-glucuronate 4-epimerase: PF049_02180.
  UDP-N-acetyl-alpha-D-glucosamine <=> UDP-N-acetyl-D-mannosamine (R00420, EC 5.1.3.14). Catalysed by UDP-N-acetylglucosamine 2-epimerase (non-hydrolysing): wecB (PF049_02170).
  UDP-glucose <=> UDP-alpha-D-galactose (R00291, EC 5.1.3.2). Catalysed by UDP-glucose 4-epimerase: galE (PF049_00315).
  alpha-D-Glucose 6-phosphate <=> D-Fructose 6-phosphate (R13199, EC 5.3.1.9). Catalysed by glucose-6-phosphate isomerase: pgi (PF049_07865).

[Modules complete in this genome]
  dTDP-L-Rha biosynthesis, Glc-1P => dTDP-L-Rha (M00793)
  UDP-GlcNAc biosynthesis, prokaryotes, Fru-6P => UDP-GlcNAc (M00909)
  UDP-MurNAc biosynthesis, Fru-6P => UDP-MurNAc (M00995)
  UDP-GlcA/GalA biosynthesis, UDP-Glc => UDP-GlcA => UDP-GalA (M00999)
  UDP-ManNAcA biosynthesis, UDP-GlcNAc => UDP-ManNAcA (M01014)
